# Biosynthesis of secondary metabolites - Neisseria wadsworthii (part 2 of 2)
KEGG pathway nwd01110
Organism: Neisseria wadsworthii (Prokaryotes > Bacteria > Betaproteobacteria > Neisseria)
The steps and any description are KEGG's general ones. This genome's genes are matched to them by orthology.

[Further reactions]
- 3,4-Dihydroxy-L-phenylalanine <=> 4,5-seco-Dopa. 3,4-Dihydroxy-L-phenylalanine + Oxygen <=> 4,5-seco-Dopa (R08836, EC 1.13.11.-). Catalysed by 4,5-DOPA dioxygenase extradiol: ygiD (H3L96_02620), ygiD (H3L96_02850).
- D-Mannose 6-phosphate <=> D-Mannose 1-phosphate (R01818, EC 5.4.2.8). Catalysed by phosphomannomutase / phosphoglucomutase: H3L96_00175.
- Anthraniloyl-CoA <=> 2-Methylquinolin-4-ol. Anthraniloyl-CoA + 2 Malonyl-CoA <=> 2-Methylquinolin-4-ol + 3 CO2 + 3 CoA (R12049, EC 2.3.1.-). Catalysed by acyl carrier protein: acpP (H3L96_01050), H3L96_11065, H3L96_11190, H3L96_11195.
- Indoleglycerol phosphate <=> Indole. Indoleglycerol phosphate <=> Indole + D-Glyceraldehyde 3-phosphate (R02340, EC 4.2.1.20). Catalysed by tryptophan synthase alpha chain: H3L96_05870; tryptophan synthase beta chain: trpB.
- L-Methionine <=> S-Adenosyl-L-methionine. Orthophosphate + Diphosphate + S-Adenosyl-L-methionine <=> ATP + L-Methionine + H2O (R00177, EC 2.5.1.6). Catalysed by S-adenosylmethionine synthetase: H3L96_01285.
- Prephenate <=> L-Arogenate. Oxaloacetate + L-Arogenate <=> L-Aspartate + Prephenate (R01731, EC 2.6.1.57). Catalysed by aromatic-amino-acid transaminase: H3L96_11350.
- L-Arogenate <=> L-Phenylalanine. L-Arogenate <=> L-Phenylalanine + H2O + CO2 (R00691, EC 4.2.1.51). Catalysed by chorismate mutase / prephenate dehydratase: pheA.
- L-Glutamate + L-Cysteine => gamma-L-Glutamyl-L-cysteine. ATP + L-Glutamate + L-Cysteine <=> ADP + Orthophosphate + gamma-L-Glutamyl-L-cysteine (R00894, EC 6.3.2.2). Catalysed by glutamate---cysteine ligase: gshA (H3L96_09925).
- trans,trans-Farnesyl diphosphate <=> di-trans,poly-cis-Undecaprenyl diphosphate. trans,trans-Farnesyl diphosphate + 8 Isopentenyl diphosphate <=> di-trans,poly-cis-Undecaprenyl diphosphate + 8 Diphosphate (R06447, EC 2.5.1.31). Catalysed by undecaprenyl diphosphate synthase: H3L96_01360.
- trans,trans-Farnesyl diphosphate <=> all-trans-Octaprenyl diphosphate. trans,trans-Farnesyl diphosphate + 5 Isopentenyl diphosphate <=> all-trans-Octaprenyl diphosphate + 5 Diphosphate (R09248, EC 2.5.1.90). Catalysed by octaprenyl-diphosphate synthase: H3L96_01725.
- Acyl-carrier protein + Malonyl-CoA <=> Malonyl-[acyl-carrier protein]. Malonyl-CoA + Acyl-carrier protein <=> CoA + Malonyl-[acyl-carrier protein] (R01626, EC 2.3.1.39). Catalysed by [acyl-carrier-protein] S-malonyltransferase: H3L96_04035, fabD (H3L96_07770).
- Acetyl-CoA <=> Malonyl-CoA. ATP + Acetyl-CoA + HCO3- <=> ADP + Orthophosphate + Malonyl-CoA (R00742, EC 6.4.1.2). Catalysed by acetyl-CoA carboxylase, biotin carboxylase subunit: accC (H3L96_00540); acetyl-CoA carboxylase carboxyl transferase subunit alpha: H3L96_06990; acetyl-CoA carboxylase carboxyl transferase subunit beta: H3L96_05860; acetyl-CoA carboxylase biotin carboxyl carrier protein: H3L96_00535.
- Acetaldehyde <=> Acetate. Acetaldehyde + NAD+ + H2O <=> Acetate + NADH + H+ (R00710, EC 1.2.1.3). Catalysed by aldehyde dehydrogenase (NAD+): H3L96_06235.
- Malonyl-CoA <=> Dodecanoyl-[acyl-carrier protein]. Malonyl-CoA + Acetyl-CoA <=> Dodecanoyl-[acyl-carrier protein] (R11671). Catalysed by 3-oxoacyl-[acyl-carrier protein] reductase: fabG (H3L96_03875), fabG (H3L96_07775), fabG (H3L96_11215); enoyl-[acyl-carrier protein] reductase I: fabI (H3L96_07140); [acyl-carrier-protein] S-malonyltransferase: H3L96_04035, fabD.
- L-Aspartate <=> Oxaloacetate. L-Aspartate + 2-Oxoglutarate <=> Oxaloacetate + L-Glutamate (R00355, EC 2.6.1.1). Catalysed by aspartate aminotransferase: H3L96_10395.
- Pyruvate <=> Phosphoenolpyruvate. ATP + Pyruvate + H2O <=> AMP + Phosphoenolpyruvate + Orthophosphate (R00199, EC 2.7.9.2). Catalysed by pyruvate, water dikinase: ppsA (H3L96_07470).
- Pyruvate <=> Phosphoenolpyruvate. ATP + Pyruvate <=> ADP + Phosphoenolpyruvate (R00200, EC 2.7.1.40). Catalysed by pyruvate kinase: pyk (H3L96_02845).
- Pyruvate <=> Acetyl-CoA. Pyruvate + CoA + NAD+ <=> Acetyl-CoA + CO2 + NADH + H+ (R00209, EC 1.2.1.104). Catalysed by pyruvate dehydrogenase E1 component: aceE (H3L96_09705); dihydrolipoyl dehydrogenase: H3L96_05790, lpdA; pyruvate dehydrogenase E2 component (dihydrolipoyllysine-residue acetyltransferase): aceF (H3L96_09710).
- 4-Coumarate <=> 4-Hydroxystyrene. 4-Coumarate <=> 4-Hydroxystyrene + CO2 (R02952, EC 4.1.1.102). Catalysed by flavin prenyltransferase: H3L96_07320.
- L-Tyrosine <=> 3-(4-Hydroxyphenyl)pyruvate. L-Tyrosine + 2-Oxoglutarate <=> 3-(4-Hydroxyphenyl)pyruvate + L-Glutamate (R00734, EC 2.6.1.1, 2.6.1.57, 2.6.1.9). Catalysed by aspartate aminotransferase: H3L96_10395; histidinol-phosphate aminotransferase: H3L96_06095; aromatic-amino-acid transaminase: H3L96_11350.
- Dimethylallyl diphosphate <=> tRNA containing 6-isopentenyladenosine. Dimethylallyl diphosphate + tRNA adenine <=> Diphosphate + tRNA containing 6-isopentenyladenosine (R01122, EC 2.5.1.75). Catalysed by tRNA dimethylallyltransferase: miaA (H3L96_09725).
- Dimethylallyl diphosphate <=> 1-Hydroxy-2-methyl-2-butenyl 4-diphosphate. Dimethylallyl diphosphate + 2 Oxidized ferredoxin + H2O <=> 1-Hydroxy-2-methyl-2-butenyl 4-diphosphate + 2 Reduced ferredoxin + 2 H+ (R08210, EC 1.17.7.4). Catalysed by 4-hydroxy-3-methylbut-2-en-1-yl diphosphate reductase: ispH.
- Menaquinone <=> Menaquinol. Menaquinone + H+ + NADH <=> Menaquinol + NAD+ (R02964, EC 1.6.5.2). Catalysed by NAD(P)H dehydrogenase (quinone): wrbA (H3L96_11420).
- Isochorismate <=> Salicylate. Isochorismate <=> Salicylate + Pyruvate (R06602, EC 4.2.99.21). Catalysed by isochorismate pyruvate lyase: H3L96_11115.
- Phylloquinol <=> Phylloquinone. Phylloquinone + NADH + H+ <=> Phylloquinol + NAD+ (R03816, EC 1.6.5.2). Catalysed by NAD(P)H dehydrogenase (quinone): wrbA.
- Diacetyl <=> (S)-Acetoin. Diacetyl + NADH + H+ <=> (S)-Acetoin + NAD+ (R09078, EC 1.1.1.304). Catalysed by meso-butanediol dehydrogenase / (S,S)-butanediol dehydrogenase / diacetyl reductase: H3L96_04095.
- L-Valine <=> 3-Methyl-2-oxobutanoic acid. L-Valine + Pyruvate <=> 3-Methyl-2-oxobutanoic acid + L-Alanine (R01215, EC 2.6.1.66). Catalysed by valine--pyruvate aminotransferase: H3L96_08015; alanine-synthesizing transaminase: H3L96_05470.
- 2-Oxoglutarate <=> Succinyl-CoA. 2-Oxoglutarate + CoA + NAD+ <=> Succinyl-CoA + CO2 + NADH + H+ (R08549, EC 1.2.1.105). Catalysed by 2-oxoglutarate dehydrogenase E1 component: H3L96_10825; dihydrolipoyl dehydrogenase: H3L96_05790, lpdA; 2-oxoglutarate dehydrogenase E2 component (dihydrolipoamide succinyltransferase): odhB (H3L96_10830).
- L-Glutamate <=> L-Glutamyl 5-phosphate. ATP + L-Glutamate <=> ADP + L-Glutamyl 5-phosphate (R00239, EC 2.7.2.11). Catalysed by glutamate 5-kinase: H3L96_04975.
- L-Glutamate <=> N-Acetyl-L-glutamate. Acetyl-CoA + L-Glutamate <=> CoA + N-Acetyl-L-glutamate (R00259, EC 2.3.1.1). Catalysed by glutamate N-acetyltransferase / amino-acid N-acetyltransferase: argJ (H3L96_01925); amino-acid N-acetyltransferase: argA (H3L96_00155).
- N-Acetyl-L-glutamate <=> N-Acetyl-L-glutamate 5-phosphate. ATP + N-Acetyl-L-glutamate <=> ADP + N-Acetyl-L-glutamate 5-phosphate (R02649, EC 2.7.2.8). Catalysed by acetylglutamate kinase: argB (H3L96_10305).
- Uroporphyrinogen I <=> Coproporphyrinogen I. Uroporphyrinogen I <=> Coproporphyrinogen I + 4 CO2 (R04972, EC 4.1.1.37). Catalysed by uroporphyrinogen decarboxylase: H3L96_11885.
- Heme <=> Biliverdin-IX-delta. Heme + 3 Reduced acceptor + 3 Oxygen <=> Biliverdin-IX-delta + CO + Fe2+ + 3 Acceptor + 3 H2O (R11816, EC 1.14.99.58). Catalysed by heme oxygenase (biliverdin-IX-beta and delta-forming): H3L96_08060.
- 3-Phospho-D-glycerate <=> 3-Phospho-D-glyceroyl phosphate. ATP + 3-Phospho-D-glycerate <=> ADP + 3-Phospho-D-glyceroyl phosphate (R01512, EC 2.7.2.3). Catalysed by phosphoglycerate kinase: H3L96_02550.
- L-Serine <=> Pyruvate. L-Serine <=> Pyruvate + Ammonia (R00220, EC 4.3.1.19). Catalysed by threonine dehydratase: ilvA (H3L96_08325).
- L-Serine <=> O-Phospho-L-serine. O-Phospho-L-serine + H2O <=> L-Serine + Orthophosphate (R00582, EC 3.1.3.3). Catalysed by phosphoserine phosphatase: serB (H3L96_06400).
- O-Phospho-L-serine <=> 3-Phosphonooxypyruvate. O-Phospho-L-serine + 2-Oxoglutarate <=> 3-Phosphonooxypyruvate + L-Glutamate (R04173, EC 2.6.1.52). Catalysed by phosphoserine aminotransferase: serC (H3L96_06535).
- 2-(2'-Methylthio)ethylmalic acid <=> 3-(2'-Methylthio)ethylmalic acid (R08620, EC 4.2.1.170). Catalysed by 3-isopropylmalate/(R)-2-methylmalate dehydratase large subunit: leuC.
- 2-Oxo-5-methylthiopentanoic acid <=> Homomethionine. 2-Oxo-5-methylthiopentanoic acid + L-Amino acid <=> Homomethionine + 2-Oxo acid (R08622, EC 2.6.1.-). Catalysed by branched-chain amino acid aminotransferase: ilvE.
- L-Homocysteine <=> L-Methionine. 5-Methyltetrahydropteroyltri-L-glutamate + L-Homocysteine <=> Tetrahydropteroyltri-L-glutamate + L-Methionine (R04405, EC 2.1.1.14). Catalysed by 5-methyltetrahydropteroyltriglutamate--homocysteine methyltransferase: metE (H3L96_05235).
- D-Glycerate <=> 2-Phospho-D-glycerate. D-Glycerate + ATP <=> 2-Phospho-D-glycerate + ADP (R08572, EC 2.7.1.165). Catalysed by glycerate 2-kinase: H3L96_08475.
- 2-Phospho-D-glycerate <=> Phosphoenolpyruvate. 2-Phospho-D-glycerate <=> Phosphoenolpyruvate + H2O (R00658, EC 4.2.1.11). Catalysed by enolase 1/2/3: eno (H3L96_11455).
- 2-Phospho-D-glycerate <=> 3-Phospho-D-glycerate (R01518, EC 5.4.2.11). Catalysed by 2,3-bisphosphoglycerate-dependent phosphoglycerate mutase: H3L96_03045.
- Ammonia <=> L-Glutamine. L-Glutamine + H2O <=> L-Glutamate + Ammonia (R00256, EC 6.3.5.5). Catalysed by carbamoyl-phosphate synthase large subunit: carB; carbamoyl-phosphate synthase small subunit: carA.
- L-Proline <=> (S)-1-Pyrroline-5-carboxylate. L-Proline + NAD+ <=> (S)-1-Pyrroline-5-carboxylate + NADH + H+ (R01248, EC 1.5.1.2). Catalysed by pyrroline-5-carboxylate reductase: H3L96_02960.
- L-Proline <=> (S)-1-Pyrroline-5-carboxylate. L-Proline + NADP+ <=> (S)-1-Pyrroline-5-carboxylate + NADPH + H+ (R01251, EC 1.5.1.2). Catalysed by pyrroline-5-carboxylate reductase: H3L96_02960.
- L-Proline <=> (S)-1-Pyrroline-5-carboxylate. L-Proline + Quinone <=> (S)-1-Pyrroline-5-carboxylate + Hydroquinone (R01253, EC 1.5.5.2). Catalysed by RHH-type transcriptional regulator, proline utilization regulon repressor / proline dehydrogenase / delta 1-pyrroline-5-carboxylate dehydrogenase: putA (H3L96_10605).
- Links D-Glyceraldehyde and D-Glycerate. D-Glyceraldehyde + NAD+ + H2O <=> D-Glycerate + NADH + H+ (R01752, EC 1.2.1.3). Catalysed by aldehyde dehydrogenase (NAD+): H3L96_06235.
- CDP-diacylglycerol <=> Phosphatidylserine. CDP-diacylglycerol + L-Serine <=> CMP + Phosphatidylserine (R01800, EC 2.7.8.8). Catalysed by CDP-diacylglycerol---serine O-phosphatidyltransferase: pssA (H3L96_00465).
- Phosphatidylserine <=> Phosphatidylethanolamine. Phosphatidylserine <=> Phosphatidylethanolamine + CO2 (R02055, EC 4.1.1.65). Catalysed by phosphatidylserine decarboxylase: H3L96_00195.
- Phosphatidate <=> CDP-diacylglycerol. CTP + Phosphatidate <=> Diphosphate + CDP-diacylglycerol (R01799, EC 2.7.7.41). Catalysed by phosphatidate cytidylyltransferase: H3L96_01365.
- Phosphatidate <=> 1-Acyl-sn-glycerol 3-phosphate. Phosphatidate + CoA <=> 1-Acyl-sn-glycerol 3-phosphate + Acyl-CoA (R02241, EC 2.3.1.51). Catalysed by 1-acyl-sn-glycerol-3-phosphate acyltransferase: H3L96_05460, H3L96_05800.
- 1,2-Diacyl-sn-glycerol <=> Phosphatidate. ATP + 1,2-Diacyl-sn-glycerol <=> ADP + Phosphatidate (R02240, EC 2.7.1.107). Catalysed by diacylglycerol kinase (ATP): H3L96_11690.
- ADP <=> ATP. ATP + NDP <=> ADP + Nucleoside triphosphate (R00331, EC 2.7.4.6). Catalysed by nucleoside-diphosphate kinase: ndk (H3L96_10890).
- L-Glutamate 5-semialdehyde <=> L-Glutamyl 5-phosphate. L-Glutamate 5-semialdehyde + Orthophosphate + NADP+ <=> L-Glutamyl 5-phosphate + NADPH + H+ (R03313, EC 1.2.1.41). Catalysed by glutamate-5-semialdehyde dehydrogenase: H3L96_06425.
- N-Acetyl-L-glutamate 5-semialdehyde <=> N-Acetyl-L-glutamate 5-phosphate. N-Acetyl-L-glutamate 5-semialdehyde + Orthophosphate + NADP+ <=> N-Acetyl-L-glutamate 5-phosphate + NADPH + H+ (R03443, EC 1.2.1.38). Catalysed by N-acetyl-gamma-glutamyl-phosphate reductase: H3L96_10635.
- S-Adenosylmethioninamine + Putrescine <=> Spermidine. S-Adenosylmethioninamine + Putrescine <=> 5'-Methylthioadenosine + Spermidine (R01920, EC 2.5.1.16). Catalysed by spermidine synthase: H3L96_02150, H3L96_06970.
- sn-Glycerol 3-phosphate <=> Glycerone phosphate. sn-Glycerol 3-phosphate + NAD+ <=> Glycerone phosphate + NADH + H+ (R00842, EC 1.1.1.94). Catalysed by glycerol-3-phosphate dehydrogenase (NAD(P)+): H3L96_01060.
- sn-Glycerol 3-phosphate <=> Glycerone phosphate. sn-Glycerol 3-phosphate + NADP+ <=> Glycerone phosphate + NADPH + H+ (R00844, EC 1.1.1.94). Catalysed by glycerol-3-phosphate dehydrogenase (NAD(P)+): H3L96_01060.
- sn-Glycerol 3-phosphate <=> 1-Acyl-sn-glycerol 3-phosphate. Acyl phosphate + sn-Glycerol 3-phosphate <=> 1-Acyl-sn-glycerol 3-phosphate + Orthophosphate (R12241, EC 2.3.1.275). Catalysed by acyl phosphate:glycerol-3-phosphate acyltransferase: plsY (H3L96_08775).
- D-Ribulose 5-phosphate <=> D-Xylulose 5-phosphate (R01529, EC 5.1.3.1). Catalysed by ribulose-phosphate 3-epimerase: rpe (H3L96_09025).
- 2-Polyprenyl-6-methoxyphenol <=> 2-Polyprenyl-6-methoxy-1,4-benzoquinone. 2-Polyprenyl-6-methoxyphenol + Oxygen <=> 2-Polyprenyl-6-methoxy-1,4-benzoquinone + H2O (R08773, EC 1.14.13.-). Catalysed by 2-octaprenyl-6-methoxyphenol hydroxylase: H3L96_10640.
- 2-Polyprenyl-6-methoxy-1,4-benzoquinone <=> 2-Polyprenyl-3-methyl-6-methoxy-1,4-benzoquinone. 2-Polyprenyl-6-methoxy-1,4-benzoquinone + S-Adenosyl-L-methionine <=> 2-Polyprenyl-3-methyl-6-methoxy-1,4-benzoquinone + S-Adenosyl-L-homocysteine (R08774). Catalysed by demethylmenaquinone methyltransferase / 2-methoxy-6-polyprenyl-1,4-benzoquinol methylase: ubiE.
- D-Fructose 1,6-bisphosphate <=> Glycerone phosphate + D-Glyceraldehyde 3-phosphate (R01068, EC 4.1.2.13). Catalysed by fructose-bisphosphate aldolase, class II: H3L96_02085.
- D-Glyceraldehyde 3-phosphate <=> Glycerone phosphate (R01015, EC 5.3.1.1). Catalysed by triosephosphate isomerase (TIM): H3L96_00670.
- D-Glyceraldehyde 3-phosphate <=> 3-Phospho-D-glyceroyl phosphate. D-Glyceraldehyde 3-phosphate + Orthophosphate + NAD+ <=> 3-Phospho-D-glyceroyl phosphate + NADH + H+ (R01061, EC 1.2.1.12). Catalysed by glyceraldehyde 3-phosphate dehydrogenase (phosphorylating): gap (H3L96_03055), gap (H3L96_06370).
- D-Glyceraldehyde 3-phosphate + D-Fructose 6-phosphate <=> D-Erythrose 4-phosphate + D-Xylulose 5-phosphate. D-Fructose 6-phosphate + D-Glyceraldehyde 3-phosphate <=> D-Erythrose 4-phosphate + D-Xylulose 5-phosphate (R01067, EC 2.2.1.1). Catalysed by transketolase: tkt (H3L96_08815).
- D-Glyceraldehyde 3-phosphate + Sedoheptulose 7-phosphate <=> D-Xylulose 5-phosphate + D-Ribose 5-phosphate. Sedoheptulose 7-phosphate + D-Glyceraldehyde 3-phosphate <=> D-Ribose 5-phosphate + D-Xylulose 5-phosphate (R01641, EC 2.2.1.1). Catalysed by transketolase: tkt.
- D-Ribose 5-phosphate <=> 5-Phospho-alpha-D-ribose 1-diphosphate. ATP + D-Ribose 5-phosphate <=> AMP + 5-Phospho-alpha-D-ribose 1-diphosphate (R01049, EC 2.7.6.1). Catalysed by ribose-phosphate pyrophosphokinase: H3L96_00920.
- D-Ribose 5-phosphate <=> D-Ribulose 5-phosphate (R01056, EC 5.3.1.6). Catalysed by ribose 5-phosphate isomerase A: rpiA (H3L96_11900).
- D-Glyceraldehyde 3-phosphate + Sedoheptulose 7-phosphate <=> D-Erythrose 4-phosphate + D-Fructose 6-phosphate. Sedoheptulose 7-phosphate + D-Glyceraldehyde 3-phosphate <=> D-Erythrose 4-phosphate + D-Fructose 6-phosphate (R08575, EC 2.2.1.2). Catalysed by transaldolase: tal (H3L96_01045).
- D-Fructose 6-phosphate <=> D-Fructose 1,6-bisphosphate. D-Fructose 1,6-bisphosphate + H2O <=> D-Fructose 6-phosphate + Orthophosphate (R00762, EC 3.1.3.11). Catalysed by fructose-1,6-bisphosphatase I: H3L96_09075.
- 2-Oxoadipate <=> Glutaryl-CoA. 2-Oxoadipate + CoA + NAD+ <=> Glutaryl-CoA + CO2 + NADH + H+ (R01933, EC 1.2.1.-). Catalysed by dihydrolipoyl dehydrogenase: H3L96_05790, lpdA; 2-oxoglutarate dehydrogenase E2 component (dihydrolipoamide succinyltransferase): odhB.
- Indole <=> L-Tryptophan. L-Serine + Indole <=> L-Tryptophan + H2O (R00674, EC 4.2.1.20). Catalysed by tryptophan synthase alpha chain: H3L96_05870; tryptophan synthase beta chain: trpB.
- S-Adenosyl-L-methionine <=> S-Adenosylmethioninamine. S-Adenosyl-L-methionine + H+ <=> S-Adenosylmethioninamine + CO2 (R00178, EC 4.1.1.50). Catalysed by S-adenosylmethionine decarboxylase: speD (H3L96_02130).
- L-Arginine <=> Agmatine. L-Arginine <=> Agmatine + CO2 (R00566, EC 4.1.1.19). Catalysed by arginine decarboxylase: speA (H3L96_02035).
- Agmatine <=> Putrescine. Agmatine + H2O <=> Putrescine + Urea (R01157, EC 3.5.3.11). Catalysed by agmatinase: speB (H3L96_07235).
- Prephenate <=> 3-(4-Hydroxyphenyl)pyruvate. Prephenate + NAD+ <=> 3-(4-Hydroxyphenyl)pyruvate + CO2 + NADH + H+ (R01728, EC 1.3.1.12). Catalysed by prephenate dehydrogenase: H3L96_01570.
- Isocitrate <=> Oxalosuccinate. Isocitrate + NADP+ <=> Oxalosuccinate + NADPH + H+ (R01899, EC 1.1.1.42). Catalysed by isocitrate dehydrogenase: icd (H3L96_09900).
- Oxalosuccinate <=> 2-Oxoglutarate. Oxalosuccinate <=> 2-Oxoglutarate + CO2 (R00268, EC 1.1.1.42). Catalysed by isocitrate dehydrogenase: icd.
- (S)-Malate <=> Fumarate. (S)-Malate <=> Fumarate + H2O (R01082, EC 4.2.1.2). Catalysed by fumarate hydratase, class I: H3L96_10980.
- D-Glucose 1-phosphate <=> alpha-D-Glucose 6-phosphate (R00959, EC 5.4.2.2). Catalysed by phosphomannomutase / phosphoglucomutase: H3L96_00175.
- alpha-D-Glucose 6-phosphate <=> beta-D-Glucose 6-phosphate (R02739, EC 5.3.1.9). Catalysed by glucose-6-phosphate isomerase: pgi (H3L96_04645).
- beta-D-Glucose 6-phosphate <=> D-Glucono-1,5-lactone 6-phosphate. beta-D-Glucose 6-phosphate + NADP+ <=> D-Glucono-1,5-lactone 6-phosphate + NADPH + H+ (R02736, EC 1.1.1.363, 1.1.1.49). Catalysed by glucose-6-phosphate 1-dehydrogenase: zwf (H3L96_05820).
- D-Glucono-1,5-lactone 6-phosphate <=> 6-Phospho-D-gluconate. D-Glucono-1,5-lactone 6-phosphate + H2O <=> 6-Phospho-D-gluconate (R02035, EC 3.1.1.31). Catalysed by 6-phosphogluconolactonase: pgl (H3L96_05825).
- 6-Phospho-D-gluconate <=> D-Ribulose 5-phosphate. 6-Phospho-D-gluconate + NADP+ <=> D-Ribulose 5-phosphate + CO2 + NADPH + H+ (R01528, EC 1.1.1.44). Catalysed by 6-phosphogluconate dehydrogenase: gnd (H3L96_03740).
- 6-Phospho-D-gluconate <=> D-Ribulose 5-phosphate. 6-Phospho-D-gluconate + NAD+ <=> D-Ribulose 5-phosphate + CO2 + NADH + H+ (R10221, EC 1.1.1.343). Catalysed by 6-phosphogluconate dehydrogenase: gnd.
- beta-D-Glucose 6-phosphate <=> D-Glucono-1,5-lactone 6-phosphate. beta-D-Glucose 6-phosphate + NAD+ <=> D-Glucono-1,5-lactone 6-phosphate + NADH + H+ (R10907, EC 1.1.1.363). Catalysed by glucose-6-phosphate 1-dehydrogenase: zwf.
- alpha-D-Glucose 6-phosphate <=> beta-D-Fructose 6-phosphate (R02740, EC 5.3.1.9). Catalysed by glucose-6-phosphate isomerase: pgi.
- alpha-D-Glucose 6-phosphate <=> D-Fructose 6-phosphate (R13199, EC 5.3.1.9). Catalysed by glucose-6-phosphate isomerase: pgi.
- D-Glucose 1-phosphate <=> D-Glucose 6-phosphate (R08639, EC 5.4.2.2). Catalysed by phosphomannomutase / phosphoglucomutase: H3L96_00175.
- D-Glucose 6-phosphate <=> D-Glucose. ATP + D-Glucose <=> ADP + D-Glucose 6-phosphate (R00299, EC 2.7.1.2). Catalysed by glucokinase: H3L96_05830.
- D-Glucose 6-phosphate <=> D-Fructose 6-phosphate (R00771, EC 5.3.1.9). Catalysed by glucose-6-phosphate isomerase: pgi.
- 1D-myo-Inositol 3-phosphate <=> myo-Inositol. 1D-myo-Inositol 3-phosphate + H2O <=> myo-Inositol + Orthophosphate (R01187, EC 3.1.3.25). Catalysed by myo-inositol-1(or 4)-monophosphatase: H3L96_00885, H3L96_02055.
- L-Homoserine <=> O-Succinyl-L-homoserine. Succinyl-CoA + L-Homoserine <=> CoA + O-Succinyl-L-homoserine (R01777, EC 2.3.1.46). Catalysed by homoserine O-acetyltransferase/O-succinyltransferase: H3L96_09685.
- Succinate <=> Fumarate. Quinone + Succinate <=> Hydroquinone + Fumarate (R02164, EC 1.3.5.1). Catalysed by succinate dehydrogenase flavoprotein subunit: sdhA (H3L96_10805); succinate dehydrogenase iron-sulfur subunit: H3L96_10810; succinate dehydrogenase cytochrome b subunit: sdhC (H3L96_10795); succinate dehydrogenase membrane anchor subunit: sdhD (H3L96_10800).
- Succinate <=> Succinyl-CoA. Succinyl-CoA + Acetate <=> Acetyl-CoA + Succinate (R10343, EC 2.8.3.18). Catalysed by succinyl-CoA:acetate CoA-transferase: H3L96_08860.
- L-Threonine <=> Glycine. L-Threonine <=> Glycine + Acetaldehyde (R00751, EC 4.1.2.48). Catalysed by threonine aldolase: H3L96_03125.
- L-Threonine <=> 2-Oxobutanoate. L-Threonine <=> 2-Oxobutanoate + Ammonia (R00996, EC 4.3.1.19). Catalysed by threonine dehydratase: ilvA.
- Fe-coproporphyrin III <=> Coproporphyrin III. Fe-coproporphyrin III + 2 H+ <=> Coproporphyrin III + Fe2+ (R11329, EC 4.99.1.9). Catalysed by protoporphyrin/coproporphyrin ferrochelatase: H3L96_07790.
- Aminofructose 6-phosphate <=> Iminoerythrose 4-phosphate. Aminofructose 6-phosphate + D-Ribose 5-phosphate <=> Iminoerythrose 4-phosphate + Sedoheptulose 7-phosphate (R06590, EC 2.2.1.1). Catalysed by transketolase: tkt.
- AMP <=> ADP. ATP + AMP <=> 2 ADP (R00127, EC 2.7.4.3). Catalysed by adenylate kinase: adk (H3L96_08645).
- IMP <=> 1-(5'-Phosphoribosyl)-5-formamido-4-imidazolecarboxamide. IMP + H2O <=> 1-(5'-Phosphoribosyl)-5-formamido-4-imidazolecarboxamide (R01127, EC 3.5.4.10). Catalysed by phosphoribosylaminoimidazolecarboxamide formyltransferase / IMP cyclohydrolase: purH (H3L96_05750).
- IMP <=> Xanthosine 5'-phosphate. IMP + NAD+ + H2O <=> Xanthosine 5'-phosphate + NADH + H+ (R01130, EC 1.1.1.205). Catalysed by IMP dehydrogenase: guaB (H3L96_11460).
- Xanthosine 5'-phosphate <=> Xanthine. Xanthosine 5'-phosphate + Diphosphate <=> Xanthine + 5-Phospho-alpha-D-ribose 1-diphosphate (R02142, EC 2.4.2.8). Catalysed by hypoxanthine phosphoribosyltransferase: H3L96_01105.
- Xanthosine 5'-phosphate <=> Xanthosine. Xanthosine 5'-phosphate + H2O <=> Xanthosine + Orthophosphate (R02719, EC 3.1.3.5). Catalysed by 5'/3'-nucleotidase: surE (H3L96_09050).
- L-Asparagine <=> L-Aspartate. L-Asparagine + H2O <=> L-Aspartate + Ammonia (R00485, EC 3.5.1.1). Catalysed by L-asparaginase: H3L96_07240.
- Sulfate <=> Adenylyl sulfate. ATP + Sulfate <=> Diphosphate + Adenylyl sulfate (R00529, EC 2.7.7.4). Catalysed by sulfate adenylyltransferase subunit 1: H3L96_03495; sulfate adenylyltransferase subunit 2: cysD (H3L96_03485).
- N-Acetylornithine <=> L-Ornithine. N-Acetylornithine + H2O <=> Acetate + L-Ornithine (R00669, EC 3.5.1.16). Catalysed by acetylornithine deacetylase: argE (H3L96_02835).
- (S)-Lactate <=> Pyruvate. (S)-Lactate + NAD+ <=> Pyruvate + NADH + H+ (R00703, EC 1.1.1.27). Catalysed by L-lactate dehydrogenase: H3L96_02525.
- Ethanol <=> Acetaldehyde. Ethanol + NAD+ <=> Acetaldehyde + NADH + H+ (R00754, EC 1.1.1.1). Catalysed by alcohol dehydrogenase: H3L96_00805.
- 5-Phosphoribosylamine <=> 5-Phospho-alpha-D-ribose 1-diphosphate. 5-Phosphoribosylamine + Diphosphate + L-Glutamate <=> L-Glutamine + 5-Phospho-alpha-D-ribose 1-diphosphate + H2O (R01072, EC 2.4.2.14). Catalysed by amidophosphoribosyltransferase: purF (H3L96_07565).
- L-Leucine <=> 4-Methyl-2-oxopentanoate. L-Leucine + 2-Oxoglutarate <=> 4-Methyl-2-oxopentanoate + L-Glutamate (R01090, EC 2.6.1.42). Catalysed by branched-chain amino acid aminotransferase: ilvE.
- beta-D-Glucose <=> beta-D-Glucose 6-phosphate. ATP + beta-D-Glucose <=> ADP + beta-D-Glucose 6-phosphate (R01600, EC 2.7.1.2). Catalysed by glucokinase: H3L96_05830.
- Apo-[acyl-carrier protein] <=> Acyl-carrier protein. CoA + Apo-[acyl-carrier protein] <=> Adenosine 3',5'-bisphosphate + Acyl-carrier protein (R01625, EC 2.7.8.7). Catalysed by holo-[acyl-carrier protein] synthase: H3L96_09375.
- alpha-D-Glucose <=> alpha-D-Glucose 6-phosphate. ATP + alpha-D-Glucose <=> ADP + alpha-D-Glucose 6-phosphate (R01786, EC 2.7.1.2). Catalysed by glucokinase: H3L96_05830.
- N-Acetylornithine <=> N-Acetyl-L-glutamate 5-semialdehyde. N-Acetylornithine + 2-Oxoglutarate <=> N-Acetyl-L-glutamate 5-semialdehyde + L-Glutamate (R02283, EC 2.6.1.11). Catalysed by acetylornithine/N-succinyldiaminopimelate aminotransferase: H3L96_07450.
- (R,R)-Butane-2,3-diol <=> (R)-Acetoin. (R,R)-Butane-2,3-diol + NAD+ <=> (R)-Acetoin + NADH + H+ (R02946, EC 1.1.1.4). Catalysed by meso-butanediol dehydrogenase / (S,S)-butanediol dehydrogenase / diacetyl reductase: H3L96_04095.
- (S,S)-Butane-2,3-diol <=> (S)-Acetoin. (S,S)-Butane-2,3-diol + NAD+ <=> (S)-Acetoin + NADH + H+ (R03707, EC 1.1.1.76). Catalysed by meso-butanediol dehydrogenase / (S,S)-butanediol dehydrogenase / diacetyl reductase: H3L96_04095.
- 5-Phosphoribosylamine <=> 5'-Phosphoribosylglycinamide. ATP + 5-Phosphoribosylamine + Glycine <=> ADP + Orthophosphate + 5'-Phosphoribosylglycinamide (R04144, EC 6.3.4.13). Catalysed by phosphoribosylamine---glycine ligase: purD (H3L96_02690).
- 5'-Phosphoribosylglycinamide <=> 5'-Phosphoribosyl-N-formylglycinamide. 10-Formyltetrahydrofolate + 5'-Phosphoribosylglycinamide <=> Tetrahydrofolate + 5'-Phosphoribosyl-N-formylglycinamide (R04325, EC 2.1.2.2). Catalysed by phosphoribosylglycinamide formyltransferase 1: H3L96_07300.
- 5'-Phosphoribosyl-N-formylglycinamide <=> 2-(Formamido)-N1-(5'-phosphoribosyl)acetamidine. ATP + 5'-Phosphoribosyl-N-formylglycinamide + L-Glutamine + H2O <=> ADP + Orthophosphate + 2-(Formamido)-N1-(5'-phosphoribosyl)acetamidine + L-Glutamate (R04463, EC 6.3.5.3). Catalysed by phosphoribosylformylglycinamidine synthase: purL (H3L96_11665).
- 2-(Formamido)-N1-(5'-phosphoribosyl)acetamidine <=> Aminoimidazole ribotide. ATP + 2-(Formamido)-N1-(5'-phosphoribosyl)acetamidine <=> ADP + Orthophosphate + Aminoimidazole ribotide (R04208, EC 6.3.3.1). Catalysed by phosphoribosylformylglycinamidine cyclo-ligase: H3L96_10075.
- Aminoimidazole ribotide <=> 5-Carboxyamino-1-(5-phospho-D-ribosyl)imidazole. ATP + Aminoimidazole ribotide + HCO3- <=> ADP + Orthophosphate + 5-Carboxyamino-1-(5-phospho-D-ribosyl)imidazole (R07404, EC 6.3.4.18). Catalysed by 5-(carboxyamino)imidazole ribonucleotide synthase: H3L96_10045.
- 5-Carboxyamino-1-(5-phospho-D-ribosyl)imidazole <=> 1-(5-Phospho-D-ribosyl)-5-amino-4-imidazolecarboxylate (R07405, EC 5.4.99.18). Catalysed by 5-(carboxyamino)imidazole ribonucleotide mutase: purE (H3L96_09895).
- 1-(5-Phospho-D-ribosyl)-5-amino-4-imidazolecarboxylate <=> 1-(5'-Phosphoribosyl)-5-amino-4-(N-succinocarboxamide)-imidazole. ATP + 1-(5-Phospho-D-ribosyl)-5-amino-4-imidazolecarboxylate + L-Aspartate <=> ADP + Orthophosphate + 1-(5'-Phosphoribosyl)-5-amino-4-(N-succinocarboxamide)-imidazole (R04591, EC 6.3.2.6). Catalysed by phosphoribosylaminoimidazole-succinocarboxamide synthase: H3L96_08305.
- 1-(5'-Phosphoribosyl)-5-amino-4-(N-succinocarboxamide)-imidazole <=> 1-(5'-Phosphoribosyl)-5-amino-4-imidazolecarboxamide. 1-(5'-Phosphoribosyl)-5-amino-4-(N-succinocarboxamide)-imidazole <=> Fumarate + 1-(5'-Phosphoribosyl)-5-amino-4-imidazolecarboxamide (R04559, EC 4.3.2.2). Catalysed by adenylosuccinate lyase: purB (H3L96_03165).
- 1-(5'-Phosphoribosyl)-5-amino-4-imidazolecarboxamide <=> 1-(5'-Phosphoribosyl)-5-formamido-4-imidazolecarboxamide. 10-Formyltetrahydrofolate + 1-(5'-Phosphoribosyl)-5-amino-4-imidazolecarboxamide <=> Tetrahydrofolate + 1-(5'-Phosphoribosyl)-5-formamido-4-imidazolecarboxamide (R04560, EC 2.1.2.3). Catalysed by phosphoribosylaminoimidazolecarboxamide formyltransferase / IMP cyclohydrolase: purH.
- 2-Octaprenyl-6-methoxy-1,4-benzoquinone <=> 2-Octaprenyl-3-methyl-6-methoxy-1,4-benzoquinone. 2-Octaprenyl-6-methoxy-1,4-benzoquinone + S-Adenosyl-L-methionine <=> 2-Octaprenyl-3-methyl-6-methoxy-1,4-benzoquinone + S-Adenosyl-L-homocysteine (R04990). Catalysed by demethylmenaquinone methyltransferase / 2-methoxy-6-polyprenyl-1,4-benzoquinol methylase: ubiE.
- 2-Octaprenyl-3-methyl-5-hydroxy-6-methoxy-1,4-benzoquinone <=> Ubiquinone-8. 2-Octaprenyl-3-methyl-5-hydroxy-6-methoxy-1,4-benzoquinone + S-Adenosyl-L-methionine <=> Ubiquinone-8 + S-Adenosyl-L-homocysteine (R05614, EC 2.1.1.64). Catalysed by 2-polyprenyl-6-hydroxyphenyl methylase / 3-demethylubiquinone-9 3-methyltransferase: ubiG.
- Ethanol <=> Acetaldehyde. Ethanol + Ubiquinone <=> Acetaldehyde + Ubiquinol (R09479, EC 1.1.5.5). Catalysed by alcohol dehydrogenase (quinone), cytochrome c subunit: H3L96_01805.
- meso-2,3-Butanediol <=> (R)-Acetoin. meso-2,3-Butanediol + NAD+ <=> (R)-Acetoin + NADH + H+ (R10505, EC 1.1.1.-). Catalysed by meso-butanediol dehydrogenase / (S,S)-butanediol dehydrogenase / diacetyl reductase: H3L96_04095.
- UDP-glucose <=> D-Glucose 1-phosphate. UTP + D-Glucose 1-phosphate <=> Diphosphate + UDP-glucose (R00289, EC 2.7.7.9). Catalysed by UTP--glucose-1-phosphate uridylyltransferase: galU (H3L96_05910).
- Prephytoene diphosphate <=> all-trans-Phytoene + Diphosphate (R07270, EC 2.5.1.32). Catalysed by 15-cis-phytoene synthase: hpnD.
- Enzyme N6-(dihydrolipoyl)lysine + NAD+ <=> Enzyme N6-(lipoyl)lysine + NADH + H+ (R07618, EC 1.8.1.4). Catalysed by dihydrolipoyl dehydrogenase: H3L96_05790, lpdA.

[Other genes on the map]
- plsX (H3L96_11380): phosphate acyltransferase PlsX [K03621; EC 2.3.1.274]

[Modules complete in this genome]
- Valine/isoleucine biosynthesis, pyruvate => valine / 2-oxobutanoate => isoleucine (M00019)
- Cysteine biosynthesis, serine => cysteine (M00021)
- Shikimate pathway, phosphoenolpyruvate + erythrose-4P => chorismate (M00022)
- Tryptophan biosynthesis, chorismate => tryptophan (M00023)
- Phenylalanine biosynthesis, chorismate => phenylpyruvate => phenylalanine (M00024)
- Histidine biosynthesis, PRPP => histidine (M00026)
- Glyoxylate cycle (M00012)
- Threonine biosynthesis, aspartate => homoserine => threonine (M00018)
- Heme biosynthesis, plants and bacteria, glutamate => heme (M00121)
- Leucine biosynthesis, 2-oxoisovalerate => 2-oxoisocaproate (M00432)
- Siroheme biosynthesis, glutamyl-tRNA => siroheme (M00846)
- dTDP-L-Rha biosynthesis, Glc-1P => dTDP-L-Rha (M00793)

[Related pathways]
- Glycolysis / Gluconeogenesis; Citrate cycle (TCA cycle); Pentose phosphate pathway; Mycolic acid biosynthesis; Ubiquinone and other terpenoid-quinone biosynthesis; Arginine biosynthesis; Purine metabolism; Alanine, aspartate and glutamate metabolism; Glycine, serine and threonine metabolism; Monobactam biosynthesis; Cysteine and methionine metabolism; Valine, leucine and isoleucine degradation; Valine, leucine and isoleucine biosynthesis; Lysine biosynthesis; Carbapenem biosynthesis; Histidine metabolism; Tryptophan metabolism; Phenylalanine, tyrosine and tryptophan biosynthesis; Novobiocin biosynthesis; Phenazine biosynthesis; Cyanoamino acid metabolism; Starch and sucrose metabolism; Streptomycin biosynthesis; Polyketide sugar unit biosynthesis; Acarbose and validamycin biosynthesis; Glycerophospholipid metabolism; alpha-Linolenic acid metabolism; Glyoxylate and dicarboxylate metabolism; Butanoate metabolism; Riboflavin metabolism; Pantothenate and CoA biosynthesis; Porphyrin metabolism; Terpenoid backbone biosynthesis; Carotenoid biosynthesis; Biosynthesis of various plant secondary metabolites
